Listeria_monocytogenes_J0161_FSL_R2_499 (opencobra/cobratoolbox): Fructose and mannose metabolism
Organism: Listeria monocytogenes J0161
8 reactions and 10 genes.

- D-Fructose 1-phosphate <-> Dihydroxyacetone phosphate + D-Glyceraldehyde in the cytosol. D-Fructose 1-Phosphate D-Glyceraldehyde-3-Phosphate-Lyase (EC 4.1.2.13), encoded by 393130.11.peg.2186 or 393130.11.peg.2620.
- L-Rhamnulose 1-phosphate <-> Dihydroxyacetone phosphate + (S)-lactaldehyde in the cytosol. Rhamnulose-1-phosphate aldolase (EC 4.1.2.19), encoded by 393130.11.peg.2977.
- ATP + D-Fructose -> ADP + D-Fructose 6-phosphate + H+ in the cytosol. Hexokinase (D-Fructose:ATP) (EC 2.7.1.1, 2.7.1.4), encoded by 393130.11.peg.824 or 393130.11.peg.862.
- D-Mannose 6-phosphate <-> D-Fructose 6-phosphate in the cytosol. Mannose-6-Phosphate Isomerase (EC 5.3.1.8), encoded by 393130.11.peg.2163.
- NAD+ + D-Sorbitol 6-phosphate <-> D-Fructose 6-phosphate + H+ + NADH in the cytosol. sorbitol-6-phosphate dehydrogenase (EC 1.1.1.140), encoded by 393130.11.peg.589.
- D-Mannose 1-phosphate <-> D-Mannose 6-phosphate in the cytosol. Phosphomannomutase (EC 5.4.2.8), encoded by 393130.11.peg.2538.
- L-Rhamnose <-> L-Rhamnulose in the cytosol. L-rhamnose isomerase (EC 5.3.1.14), encoded by 393130.11.peg.2978.
- ATP + L-Rhamnulose -> ADP + H+ + L-Rhamnulose 1-phosphate in the cytosol. rhamnulokinase (EC 2.7.1.5), encoded by 393130.11.peg.2979.